One subsystem of AGORA2 Staphylococcus epidermidis 14 1 R1 SE, a genome-scale metabolic model of Staphylococcus epidermidis 14 1 R1 SE, version 2.01: 3 reactions and 3 genes.

- 6,7-dihydrobiopterin + H+ + NADH => NAD+ + 5,6,7,8-tetrahydrobiopterin in the cytosol. 6, 7-Dihydropteridine Reductase (EC 1.5.1.34), encoded by HMPREF9956_RS04125 or HMPREF9956_RS02210.
- GTP + H2O => 7,8-dihydroneopterin 3-triphosphate(4-) + Formate + H+ in the cytosol. GTP Cyclohydrolase I (EC 3.5.4.16), encoded by 1000590.6.1188_2.peg.
- 6,7-dihydrobiopterin + H+ + NADPH => NADP+ + 5,6,7,8-tetrahydrobiopterin in the cytosol. NADPH:6, 7-Dihydropteridine Oxidoreductase Ec:1.5.1.34, encoded by HMPREF9956_RS04125 or HMPREF9956_RS02210.

Subsystem: Tetrahydrobiopterin metabolism